Glutamate metabolism in Streptococcus pneumoniae GA58771
Subsystem of AGORA2 Streptococcus pneumoniae GA58771, a genome-scale metabolic model of Streptococcus pneumoniae GA58771, version 2.01. It holds 6 reactions and 5 genes.

reaction | equation | compartment | EC | gene rule | PMID
GLUR: glutamate racemase | D-Glutamate ⇌ L-glutamate | cytosol | 5.1.1.3 | 1105121.3.1641.peg | -
ALATA_L: L-Alanine Transaminase | 2-Oxoglutarate + L-alanine ⇌ L-glutamate + Pyruvate | cytosol | 2.6.1.2 | 1105121.3.1926.peg | -
GLNS: Glutamine Synthetase | ATP + L-glutamate + Ammonium → ADP + L-glutamine + proton + hydrogenphosphate | cytosol | 6.3.1.2 | 1105121.3.499_18.peg | -
GLUOX: L-Glutamate:NADP+ oxidoreductase (transaminating) | 2 L-glutamate + Nicotinamide adenine dinucleotide phosphate ⇌ 2-Oxoglutarate + L-glutamine + proton + Nicotinamide adenine dinucleotide phosphate - reduced | cytosol | 1.4.1.13 | unknown gene and CN44_RS09315 | -
GLUDy: glutamate dehydrogenase (NADP) | L-glutamate + Water + Nicotinamide adenine dinucleotide phosphate ⇌ 2-Oxoglutarate + proton + Nicotinamide adenine dinucleotide phosphate - reduced + Ammonium | cytosol | 1.4.1.4 | 1105121.3.883_8.peg | -
P5CD: 1-pyrroline-5-carboxylate dehydrogenase | 1-Pyrroline-5-carboxylate + 2 Water + Nicotinamide adenine dinucleotide → L-glutamate + proton + Nicotinamide adenine dinucleotide - reduced | cytosol | 1.5.1.12 | - | -

Genes: 1105121.3.1926.peg, 1105121.3.499_18.peg, 1105121.3.883_8.peg, CN44_RS09315, 1105121.3.1641.peg